One subsystem of Saccharomyces cerevisiae-M-839.6428285154482 (SandraCastilloPriego/CarveFungi), a genome-scale metabolic model of Saccharomyces cerevisiae: 3 reactions and 1 gene.
The model file names no subsystems; reactions are grouped by the subsystem or pathway that their identifiers have in BiGG, VMH, KEGG or MetaCyc, so a group may be only a fragment of its pathway.

1. 3-hydroxyacyl-[acyl-carrier-protein] dehydratase (4.2.1.59), EC 2.3.1.86
   (R)-3-hydroxy-butanoyl-[acp] + 2 H+ => (2E)-butenoyl-[acp] + H2O  (cytosol)
   Genes: NP_012739.1

2. 3-hydroxyacyl-[acyl-carrier-protein] dehydratase (4.2.1.59), EC 2.3.1.86
   (R)-3-hydroxy-hexanoyl-[acp] + 2 H+ => H2O + (2E)-hexenoyl-[acp]  (cytosol)
   Genes: NP_012739.1

3. 3-hydroxyacyl-[acyl-carrier-protein] dehydratase (4.2.1.59), EC 2.3.1.86
   (R)-3-hydroxy-octanoyl-[acp] + 2 H+ => H2O + (2E)-octenoyl-[acp]  (cytosol)
   Genes: NP_012739.1

Subsystem: fatty acid elongation -- saturated